Metabolic pathways - Sinorhizobium fredii HH103 (part 4 of 10)
KEGG pathway sfh01100
Organism: Sinorhizobium fredii HH103 (Prokaryotes > Bacteria > Alphaproteobacteria > Sinorhizobium)
Derived from the reference map by orthology, which does not show that the pathway is active here.

[beta-Oxidation (module M00087, partly present)]
19. (S)-3-Hydroxyoctanoyl-CoA <=> 3-Oxooctanoyl-CoA. (S)-3-Hydroxyoctanoyl-CoA + NAD+ <=> 3-Oxooctanoyl-CoA + NADH + H+ (R04745, EC 1.1.1.35). Catalysed by 3-hydroxyacyl-CoA dehydrogenase / enoyl-CoA hydratase / 3-hydroxybutyryl-CoA epimerase: fadb1; 3-hydroxyacyl-CoA dehydrogenase: pimF.
20. 3-Oxooctanoyl-CoA <=> Hexanoyl-CoA + Acetyl-CoA. Reaction R04747. No gene is listed for this step.
21. Hexanoyl-CoA <=> trans-Hex-2-enoyl-CoA. Hexanoyl-CoA + FAD <=> trans-Hex-2-enoyl-CoA + FADH2 (R04751, EC 1.3.8.7). Catalysed by acyl-CoA dehydrogenase: SFHH103_02055, SFHH103_02516.
22. trans-Hex-2-enoyl-CoA <=> (S)-Hydroxyhexanoyl-CoA. (S)-Hydroxyhexanoyl-CoA <=> trans-Hex-2-enoyl-CoA + H2O (R04749, EC 4.2.1.17). Catalysed by enoyl-CoA hydratase: SFHH103_03967; 3-hydroxyacyl-CoA dehydrogenase / enoyl-CoA hydratase / 3-hydroxybutyryl-CoA epimerase: fadb1.
23. (S)-Hydroxyhexanoyl-CoA <=> 3-Oxohexanoyl-CoA. (S)-Hydroxyhexanoyl-CoA + NAD+ <=> 3-Oxohexanoyl-CoA + NADH + H+ (R04748, EC 1.1.1.35). Catalysed by 3-hydroxyacyl-CoA dehydrogenase / enoyl-CoA hydratase / 3-hydroxybutyryl-CoA epimerase: fadb1; 3-hydroxyacyl-CoA dehydrogenase: pimF.
24. 3-Oxohexanoyl-CoA <=> Butanoyl-CoA + Acetyl-CoA. Acetyl-CoA + Butanoyl-CoA <=> CoA + 3-Oxohexanoyl-CoA (R01177, EC 2.3.1.9). Catalysed by acetyl-CoA C-acetyltransferase: fadA (SFHH103_00189), SFHH103_00563, SFHH103_03002, phbA (SFHH103_03290).
25. Butanoyl-CoA <=> Crotonoyl-CoA. Butanoyl-CoA + FAD <=> FADH2 + Crotonoyl-CoA (R01175, EC 1.3.8.7). Catalysed by acyl-CoA dehydrogenase: SFHH103_02055, SFHH103_02516.
26. Crotonoyl-CoA <=> (S)-3-Hydroxybutanoyl-CoA. (S)-3-Hydroxybutanoyl-CoA <=> Crotonoyl-CoA + H2O (R03026, EC 4.2.1.150, 4.2.1.17). Catalysed by enoyl-CoA hydratase: SFHH103_03967; short-chain-enoyl-CoA hydratase: SFHH103_03456; 3-hydroxyacyl-CoA dehydrogenase / enoyl-CoA hydratase / 3-hydroxybutyryl-CoA epimerase: fadb1.
27. (S)-3-Hydroxybutanoyl-CoA <=> Acetoacetyl-CoA. (S)-3-Hydroxybutanoyl-CoA + NAD+ <=> Acetoacetyl-CoA + NADH + H+ (R01975, EC 1.1.1.35). Catalysed by 3-hydroxyacyl-CoA dehydrogenase / enoyl-CoA hydratase / 3-hydroxybutyryl-CoA epimerase: fadb1; 3-hydroxyacyl-CoA dehydrogenase: pimF.
28. Acetoacetyl-CoA <=> Acetyl-CoA. 2 Acetyl-CoA <=> CoA + Acetoacetyl-CoA (R00238, EC 2.3.1.9). Catalysed by acetyl-CoA C-acetyltransferase: fadA, SFHH103_00563, SFHH103_03002, phbA.

[Tetrahydrofolate biosynthesis, GTP => THF (module M00126, partly present)]
1. GTP <=> Formamidopyrimidine nucleoside triphosphate. Reaction R00428 (folE), as in step 1 of module M00988.
2. Formamidopyrimidine nucleoside triphosphate <=> 2,5-Diaminopyrimidine nucleoside triphosphate. Reaction R05046 (folE), as in step 2 of module M00988.
3. 2,5-Diaminopyrimidine nucleoside triphosphate <=> 2,5-Diamino-6-(5'-triphosphoryl-3',4'-trihydroxy-2'-oxopentyl)-amino-4-oxopyrimidine. Reaction R05048 (folE), as in step 3 of module M00988.
4. 2,5-Diamino-6-(5'-triphosphoryl-3',4'-trihydroxy-2'-oxopentyl)-amino-4-oxopyrimidine <=> 7,8-Dihydroneopterin 3'-triphosphate. Reaction R04639 (folE), as in step 4 of module M00988.
5. 7,8-Dihydroneopterin 3'-triphosphate <=> Dihydroneopterin phosphate. Reaction R04638. No gene is listed for this step.
6. Dihydroneopterin phosphate <=> 7,8-Dihydroneopterin. Reaction R04621. No gene is listed for this step.
* Alternative to steps 5-6: 7,8-Dihydroneopterin 3'-triphosphate <=> 7,8-Dihydroneopterin. 7,8-Dihydroneopterin 3'-triphosphate + 3 H2O <=> 7,8-Dihydroneopterin + 3 Orthophosphate (R04620, EC 3.1.3.1). Catalysed by alkaline phosphatase: phob3 (SFHH103_03768); alkaline phosphatase D: SFHH103_03222.
7. 7,8-Dihydroneopterin <=> 6-(Hydroxymethyl)-7,8-dihydropterin. Reaction R03504. No gene is listed for this step.
8. 6-(Hydroxymethyl)-7,8-dihydropterin <=> 6-Hydroxymethyl-7,8-dihydropterin diphosphate. ATP + 6-(Hydroxymethyl)-7,8-dihydropterin <=> AMP + 6-Hydroxymethyl-7,8-dihydropterin diphosphate (R03503, EC 2.7.6.3). Catalysed by 2-amino-4-hydroxy-6-hydroxymethyldihydropteridine diphosphokinase: folK (SFHH103_01544).
9. From the product of step 7: 6-(Hydroxymethyl)-7,8-dihydropterin <=> Dihydropteroate. 6-(Hydroxymethyl)-7,8-dihydropterin + 4-Aminobenzoate <=> Dihydropteroate + H2O (R03066, EC 2.5.1.15). Catalysed by dihydropteroate synthase: folP (SFHH103_01545).
10. From the product of step 8: 6-Hydroxymethyl-7,8-dihydropterin diphosphate <=> Dihydropteroate. 6-Hydroxymethyl-7,8-dihydropterin diphosphate + 4-Aminobenzoate <=> Diphosphate + Dihydropteroate (R03067, EC 2.5.1.15). Catalysed by dihydropteroate synthase: folP.
11. Dihydropteroate <=> Dihydrofolate. ATP + Dihydropteroate + L-Glutamate <=> ADP + Orthophosphate + Dihydrofolate (R02237, EC 6.3.2.12, 6.3.2.17). Catalysed by dihydrofolate synthase / folylpolyglutamate synthase: folC (SFHH103_03530).
12. Dihydrofolate <=> Tetrahydrofolate. Tetrahydrofolate + NAD+ <=> Dihydrofolate + NADH + H+ (R00936, EC 1.5.1.3). Catalysed by dihydrofolate reductase: folA (SFHH103_01963). Alternatively: Tetrahydrofolate + NADP+ <=> Dihydrofolate + NADPH + H+ (R00939, EC 1.5.1.3). Catalysed by dihydrofolate reductase: folA.

[3-Hydroxypropionate bi-cycle (module M00376, partly present)]
1. Acetyl-CoA <=> Malonyl-CoA. Reaction R00742 (accC, accA, accD, accB), as in step 1 of module M00082.
2. Malonyl-CoA <=> 3-Oxopropanoate. Reaction R00740. No gene is listed for this step.
3. 3-Oxopropanoate <=> 3-Hydroxypropanoate. Reaction R09289. No gene is listed for this step.
4. 3-Hydroxypropanoate <=> 3-Hydroxypropionyl-CoA. Reaction R09286. No gene is listed for this step.
5. 3-Hydroxypropionyl-CoA <=> Propenoyl-CoA. 3-Hydroxypropionyl-CoA <=> Propenoyl-CoA + H2O (R03045, EC 4.2.1.17). Catalysed by enoyl-CoA hydratase: SFHH103_03967; 3-hydroxyacyl-CoA dehydrogenase / enoyl-CoA hydratase / 3-hydroxybutyryl-CoA epimerase: fadb1.
6. Propenoyl-CoA <=> Propanoyl-CoA. Reaction R00919. No gene is listed for this step.
7. Propanoyl-CoA <=> (S)-Methylmalonyl-CoA. Reaction R01859 (pccA, pccB), as in step 1 of module M00741.
8. (S)-Methylmalonyl-CoA <=> (R)-Methylmalonyl-CoA. Reaction R02765 (SFHH103_01002), as in step 2 of module M00741.
9. (R)-Methylmalonyl-CoA <=> Succinyl-CoA. Reaction R00833 (bhbA), as in step 3 of module M00741.
10. Succinyl-CoA <=> Succinate. Reaction R00406. No gene is listed for this step.
11. Succinate <=> Fumarate. Reaction R02164 (sdhA, sdhB, sdhC, sdhD), as in step 8 of module M00009.
12. Fumarate <=> (S)-Malate. Reaction R01082 (fumC), as in step 9 of module M00009.
13. (S)-Malate <=> L-Malyl-CoA. Reaction R00406. No gene is listed for this step.
14. L-Malyl-CoA <=> Acetyl-CoA + Glyoxylate. Reaction R00473 (cite1), as in step 5 of module M00012.
15. From the product of step 6: Propanoyl-CoA <=> L-erythro-3-Methylmalyl-CoA. Propanoyl-CoA + Glyoxylate <=> L-erythro-3-Methylmalyl-CoA (R00934, EC 4.1.3.24). Catalysed by malyl-CoA/(S)-citramalyl-CoA lyase: cite1.
16. L-erythro-3-Methylmalyl-CoA <=> 2-Methylfumaryl-CoA. Reaction R05076. No gene is listed for this step.
17. 2-Methylfumaryl-CoA <=> 3-Methylfumaryl-CoA. Reaction R09283. No gene is listed for this step.
18. 3-Methylfumaryl-CoA <=> (3S)-Citramalyl-CoA. 3-Methylfumaryl-CoA + H2O <=> (3S)-Citramalyl-CoA (R09282, EC 4.2.1.153). Catalysed by 3-methylfumaryl-CoA hydratase: SFHH103_02514.
19. (3S)-Citramalyl-CoA <=> Acetyl-CoA + Pyruvate (R00237, EC 4.1.3.25). Catalysed by malyl-CoA/(S)-citramalyl-CoA lyase: cite1.

[Heme biosynthesis, plants and bacteria, glutamate => heme (module M00121, partly present)]
1. L-Glutamate <=> L-Glutamyl-tRNA(Glu). tRNA(Glu) + L-Glutamate + ATP <=> L-Glutamyl-tRNA(Glu) + Diphosphate + AMP (R05578, EC 6.1.1.17). Catalysed by glutamyl-tRNA synthetase: gltx3 (SFHH103_02968).
2. L-Glutamyl-tRNA(Glu) <=> (S)-4-Amino-5-oxopentanoate. Reaction R04109. No gene is listed for this step.
3. (S)-4-Amino-5-oxopentanoate <=> 5-Aminolevulinate. 5-Aminolevulinate <=> (S)-4-Amino-5-oxopentanoate (R02272, EC 5.4.3.8). Catalysed by glutamate-1-semialdehyde 2,1-aminomutase: hemL (SFHH103_05704), atrB (SFHH103_06240).
4. 5-Aminolevulinate <=> Porphobilinogen. 2 5-Aminolevulinate <=> Porphobilinogen + 2 H2O (R00036, EC 4.2.1.24). Catalysed by porphobilinogen synthase: hemB (SFHH103_00885).
5. Porphobilinogen <=> Hydroxymethylbilane. 4 Porphobilinogen + H2O <=> Hydroxymethylbilane + 4 Ammonia (R00084, EC 2.5.1.61). Catalysed by hydroxymethylbilane synthase: hemC (SFHH103_03234).
6. Hydroxymethylbilane <=> Uroporphyrinogen III. Hydroxymethylbilane <=> Uroporphyrinogen III + H2O (R03165, EC 4.2.1.75). Catalysed by uroporphyrinogen-III synthase: hemD (SFHH103_03233).
7. Uroporphyrinogen III <=> Coproporphyrinogen III. Uroporphyrinogen III <=> Coproporphyrinogen III + 4 CO2 (R03197, EC 4.1.1.37). Catalysed by uroporphyrinogen decarboxylase: hemE (SFHH103_03498).
8. Coproporphyrinogen III <=> Protoporphyrinogen IX. Coproporphyrinogen III + Oxygen <=> Protoporphyrinogen IX + 2 CO2 + 2 H2O (R03220, EC 1.3.3.3). Catalysed by coproporphyrinogen III oxidase: hemF (SFHH103_01561). Alternatively: Coproporphyrinogen III + 2 S-Adenosyl-L-methionine <=> Protoporphyrinogen IX + 2 CO2 + 2 L-Methionine + 2 5'-Deoxyadenosine (R06895, EC 1.3.98.3). Catalysed by oxygen-independent coproporphyrinogen III oxidase: hemN (SFHH103_00924).
9. Protoporphyrinogen IX <=> Protoporphyrin. Protoporphyrinogen IX + 3 Acceptor <=> Protoporphyrin + 3 Reduced acceptor (R12605, EC 1.3.99.-). Catalysed by protoporphyrinogen IX oxidase: SFHH103_03497.
10. Protoporphyrin <=> Heme. Protoporphyrin + Fe2+ <=> Heme + 2 H+ (R00310, EC 4.98.1.1). Catalysed by protoporphyrin/coproporphyrin ferrochelatase: hemH (SFHH103_02860).

[Photorespiration (module M00532, partly present)]
1. D-Ribulose 1,5-bisphosphate <=> 2-Phosphoglycolate + 3-Phospho-D-glycerate. D-Ribulose 1,5-bisphosphate + Oxygen <=> 3-Phospho-D-glycerate + 2-Phosphoglycolate (R03140, EC 4.1.1.39). Catalysed by ribulose-bisphosphate carboxylase large chain: cbbL; ribulose-bisphosphate carboxylase small chain: cbbS.
2. 2-Phosphoglycolate <=> Glycolate. 2-Phosphoglycolate + H2O <=> Glycolate + Orthophosphate (R01334, EC 3.1.3.18). Catalysed by phosphoglycolate phosphatase: SFHH103_00493, cbbZ (SFHH103_01584).
3. Glycolate + Oxygen <=> Glyoxylate + Hydrogen peroxide (R00475, EC 1.1.3.15). Catalysed by glycolate dehydrogenase FAD-linked subunit: glcD (SFHH103_00460); glycolate dehydrogenase FAD-binding subunit: glcE (SFHH103_00461); glycolate dehydrogenase iron-sulfur subunit: glcF (SFHH103_00463).
4. Hydrogen peroxide => Oxygen. 2 Hydrogen peroxide <=> Oxygen + 2 H2O (R00009, EC 1.11.1.6). Catalysed by catalase: catC (SFHH103_06054).
5. From the product of step 3: Glyoxylate + L-Glutamate <=> 2-Oxoglutarate + Glycine. Glycine + 2-Oxoglutarate <=> Glyoxylate + L-Glutamate (R00372, EC 2.6.1.44). Catalysed by alanine-glyoxylate transaminase / serine-glyoxylate transaminase / serine-pyruvate transaminase: sgaA (SFHH103_02473).
* Alternative to step 5: Glyoxylate <=> Glycine. L-Alanine + Glyoxylate <=> Pyruvate + Glycine (R00369, EC 2.6.1.44). Catalysed by alanine-glyoxylate transaminase / serine-glyoxylate transaminase / serine-pyruvate transaminase: sgaA.
6. Glycine <=> L-Serine. Reaction R00945 (glyA), as in step 4 of module M00975.
7. L-Serine + Glyoxylate <=> Hydroxypyruvate + Glycine (R00588, EC 2.6.1.45). Catalysed by alanine-glyoxylate transaminase / serine-glyoxylate transaminase / serine-pyruvate transaminase: sgaA.
8. Hydroxypyruvate <=> D-Glycerate. D-Glycerate + NAD+ <=> Hydroxypyruvate + NADH + H+ (R01388, EC 1.1.1.26, 1.1.1.81). Catalysed by glyoxylate reductase: SFHH103_03675; glyoxylate/hydroxypyruvate reductase: SFHH103_03651, SFHH103_06180. Alternatively: D-Glycerate + NADP+ <=> Hydroxypyruvate + NADPH + H+ (R01392, EC 1.1.1.79, 1.1.1.81). Catalysed by glyoxylate/hydroxypyruvate reductase: SFHH103_03651, SFHH103_06180.
9. D-Glycerate <=> 3-Phospho-D-glycerate. Reaction R01514. No gene is listed for this step.
10. From the product of step 7: Glycine <=> Ammonia. Reaction R01221 (gcvP, lpda1, lpdA2, lpda3, gcvt3, gcvH), as in step 4 of module M00621.

[Cobalamin biosynthesis, aerobic, uroporphyrinogen III => precorrin 2 => cobyrinate a,c-diamide (module M00925, partly present)]
1. Uroporphyrinogen III <=> Precorrin 2. 2 S-Adenosyl-L-methionine + Uroporphyrinogen III <=> 2 S-Adenosyl-L-homocysteine + Precorrin 2 (R03194, EC 2.1.1.107). Catalysed by uroporphyrin-III C-methyltransferase / precorrin-2 dehydrogenase / sirohydrochlorin ferrochelatase: cysG (SFHH103_01191), cysG (SFHH103_06021); uroporphyrin-III C-methyltransferase: cobA (SFHH103_01743).
2. Precorrin 2 <=> Precorrin 3A. S-Adenosyl-L-methionine + Precorrin 2 <=> S-Adenosyl-L-homocysteine + Precorrin 3A + H+ (R03948, EC 2.1.1.130). Catalysed by precorrin-2/cobalt-factor-2 C20-methyltransferase: cobI (SFHH103_02986).
3. Precorrin 3A <=> Precorrin 3B. Precorrin 3A + Oxygen + NADH + H+ <=> Precorrin 3B + NAD+ + H2O (R05217, EC 1.14.13.83). Catalysed by precorrin-3B synthase: cobG (SFHH103_02988).
4. Precorrin 3B <=> Precorrin 4. S-Adenosyl-L-methionine + Precorrin 3B <=> S-Adenosyl-L-homocysteine + Precorrin 4 (R05180, EC 2.1.1.131). Catalysed by precorrin-3B C17-methyltransferase / cobalt-factor III methyltransferase: cobJ (SFHH103_02985).
5. Precorrin 4 <=> Precorrin 5. S-Adenosyl-L-methionine + Precorrin 4 <=> S-Adenosyl-L-homocysteine + Precorrin 5 (R05181, EC 2.1.1.133). Catalysed by precorrin-4/cobalt-precorrin-4 C11-methyltransferase: cobM (SFHH103_02983).
6. Precorrin 5 <=> Precorrin 6X. Precorrin 6X + Acetate + S-Adenosyl-L-homocysteine <=> Precorrin 5 + S-Adenosyl-L-methionine + H2O (R05219, EC 2.1.1.152). Catalysed by precorrin-6A synthase: cobF (SFHH103_02989).
7. Precorrin 6X <=> Precorrin 6Y. Reaction R05150. No gene is listed for this step.
8. Precorrin 6Y <=> Precorrin 8X. 2 S-Adenosyl-L-methionine + Precorrin 6Y <=> 2 S-Adenosyl-L-homocysteine + Precorrin 8X + CO2 (R05149, EC 2.1.1.132). Catalysed by precorrin-6B C5,15-methyltransferase / cobalt-precorrin-6B C5,C15-methyltransferase: cobL (SFHH103_02984).
9. Precorrin 8X <=> Hydrogenobyrinate (R05177, EC 5.4.99.61). Catalysed by precorrin-8X/cobalt-precorrin-8 methylmutase: cobH (SFHH103_02987).
10. Hydrogenobyrinate <=> Hydrogenobyrinate a,c diamide. Hydrogenobyrinate + 2 L-Glutamine + 2 ATP + 2 H2O <=> Hydrogenobyrinate a,c diamide + 2 Orthophosphate + 2 L-Glutamate + 2 ADP (R05224, EC 6.3.5.9). Catalysed by cobyrinic acid a,c-diamide synthase: cobB (SFHH103_01742).
11. Hydrogenobyrinate a,c diamide <=> Cob(II)yrinate a,c diamide. Hydrogenobyrinate a,c diamide + Cobalt ion + ATP + H2O <=> Cob(II)yrinate a,c diamide + Orthophosphate + ADP + H+ (R05227, EC 6.6.1.2). Catalysed by cobaltochelatase CobN: cobN (SFHH103_01748); cobaltochelatase CobS: cobs3 (SFHH103_02642); cobaltochelatase CobT: cobt3 (SFHH103_02641).

[Cobalamin biosynthesis, anaerobic, uroporphyrinogen III => sirohydrochlorin => cobyrinate a,c-diamide (module M00924, partly present)]
1. Uroporphyrinogen III <=> Precorrin 2. Reaction R03194 (cysG, cobA), as in step 1 of module M00925.
2. Precorrin 2 <=> Sirohydrochlorin. Precorrin 2 + NAD+ <=> Sirohydrochlorin + NADH + H+ (R03947, EC 1.3.1.76). Catalysed by uroporphyrin-III C-methyltransferase / precorrin-2 dehydrogenase / sirohydrochlorin ferrochelatase: cysG.
3. Sirohydrochlorin <=> Cobalt-sirohydrochlorin. Reaction R05807. No gene is listed for this step.
4. Cobalt-sirohydrochlorin <=> Cobalt-factor III. Cobalt-sirohydrochlorin + S-Adenosyl-L-methionine <=> Cobalt-factor III + S-Adenosyl-L-homocysteine (R05808, EC 2.1.1.151). Catalysed by precorrin-2/cobalt-factor-2 C20-methyltransferase: cobI.
5. Cobalt-factor III <=> Cobalt-precorrin 4. S-Adenosyl-L-methionine + Cobalt-factor III + Reduced acceptor <=> S-Adenosyl-L-homocysteine + Cobalt-precorrin 4 + Acceptor (R11580, EC 2.1.1.272). Catalysed by precorrin-3B C17-methyltransferase / cobalt-factor III methyltransferase: cobJ.
6. Cobalt-precorrin 4 <=> Cobalt-precorrin 5A. Cobalt-precorrin 4 + S-Adenosyl-L-methionine <=> Cobalt-precorrin 5A + S-Adenosyl-L-homocysteine (R05810, EC 2.1.1.271). Catalysed by precorrin-4/cobalt-precorrin-4 C11-methyltransferase: cobM.
7. Cobalt-precorrin 5A <=> Cobalt-precorrin 5B. Cobalt-precorrin 5A + H2O <=> Cobalt-precorrin 5B + Acetaldehyde (R07772, EC 3.7.1.12). Catalysed by cobalt-precorrin 5A hydrolase: cobE (SFHH103_01744).
8. Cobalt-precorrin 5B <=> Cobalt-precorrin 6. Reaction R07773. No gene is listed for this step.
9. Cobalt-precorrin 6 <=> Cobalt-dihydro-precorrin 6. Reaction R05812. No gene is listed for this step.
10. Cobalt-dihydro-precorrin 6 <=> Cobalt-precorrin 7. Cobalt-dihydro-precorrin 6 + S-Adenosyl-L-methionine <=> Cobalt-precorrin 7 + S-Adenosyl-L-homocysteine + CO2 (R07774, EC 2.1.1.196). Catalysed by precorrin-6B C5,15-methyltransferase / cobalt-precorrin-6B C5,C15-methyltransferase: cobL.
11. Cobalt-precorrin 7 <=> Cobalt-precorrin 8. Cobalt-precorrin 7 + S-Adenosyl-L-methionine <=> Cobalt-precorrin 8 + S-Adenosyl-L-homocysteine (R07775, EC 2.1.1.289). Catalysed by precorrin-6B C5,15-methyltransferase / cobalt-precorrin-6B C5,C15-methyltransferase: cobL.
12. Cobalt-precorrin 8 <=> Cobyrinate (R05814, EC 5.4.99.60). Catalysed by precorrin-8X/cobalt-precorrin-8 methylmutase: cobH.
13. Cobyrinate <=> Cob(II)yrinate a,c diamide. Cobyrinate + 2 L-Glutamine + 2 ATP + 2 H2O <=> Cob(II)yrinate a,c diamide + 2 L-Glutamate + 2 ADP + 2 Orthophosphate (R05815, EC 6.3.5.11). Catalysed by cobyrinic acid a,c-diamide synthase: cobB.

[KDO2-lipid A biosynthesis, Raetz pathway, LpxL-LpxM type (module M00060, partly present)]
1. UDP-N-acetyl-alpha-D-glucosamine <=> UDP-3-O-(3-hydroxytetradecanoyl)-N-acetylglucosamine. (3R)-3-Hydroxytetradecanoyl-[acyl-carrier protein] + UDP-N-acetyl-alpha-D-glucosamine <=> Acyl-carrier protein + UDP-3-O-(3-hydroxytetradecanoyl)-N-acetylglucosamine (R04567, EC 2.3.1.129). Catalysed by UDP-N-acetylglucosamine acyltransferase: lpxA (SFHH103_01228).
2. UDP-3-O-(3-hydroxytetradecanoyl)-N-acetylglucosamine <=> UDP-3-O-(3-hydroxytetradecanoyl)-D-glucosamine. UDP-3-O-(3-hydroxytetradecanoyl)-N-acetylglucosamine + H2O <=> UDP-3-O-(3-hydroxytetradecanoyl)-D-glucosamine + Acetate (R04587, EC 3.5.1.108). Catalysed by UDP-3-O-[3-hydroxymyristoyl] N-acetylglucosamine deacetylase: lpxC (SFHH103_01999).
3. UDP-3-O-(3-hydroxytetradecanoyl)-D-glucosamine <=> UDP-2,3-bis(3-hydroxytetradecanoyl)glucosamine. UDP-3-O-(3-hydroxytetradecanoyl)-D-glucosamine + (3R)-3-Hydroxytetradecanoyl-[acyl-carrier protein] <=> UDP-2,3-bis(3-hydroxytetradecanoyl)glucosamine + Acyl-carrier protein (R04550, EC 2.3.1.191). Catalysed by UDP-3-O-[3-hydroxymyristoyl] glucosamine N-acyltransferase: lpxD (SFHH103_01226).
4. UDP-2,3-bis(3-hydroxytetradecanoyl)glucosamine <=> Lipid X. UDP-2,3-bis(3-hydroxytetradecanoyl)glucosamine + H2O <=> UMP + Lipid X (R04549, EC 3.6.1.54). Catalysed by UDP-2,3-diacylglucosamine hydrolase: SFHH103_01229.
5. UDP-2,3-bis(3-hydroxytetradecanoyl)glucosamine + Lipid X <=> Lipid A disaccharide. UDP-2,3-bis(3-hydroxytetradecanoyl)glucosamine + Lipid X <=> UDP + Lipid A disaccharide (R04606, EC 2.4.1.182). Catalysed by lipid-A-disaccharide synthase: lpxB (SFHH103_01230).
6. Lipid A disaccharide <=> 2,3,2'3'-Tetrakis(3-hydroxytetradecanoyl)-D-glucosaminyl-1,6-beta-D-glucosamine 1,4'-bisphosphate. ATP + Lipid A disaccharide <=> ADP + 2,3,2'3'-Tetrakis(3-hydroxytetradecanoyl)-D-glucosaminyl-1,6-beta-D-glucosamine 1,4'-bisphosphate (R04657, EC 2.7.1.130). Catalysed by tetraacyldisaccharide 4'-kinase: lpxK (SFHH103_00494).
7. 2,3,2'3'-Tetrakis(3-hydroxytetradecanoyl)-D-glucosaminyl-1,6-beta-D-glucosamine 1,4'-bisphosphate <=> 3-Deoxy-D-manno-octulosonyl-lipid IV(A). 2,3,2'3'-Tetrakis(3-hydroxytetradecanoyl)-D-glucosaminyl-1,6-beta-D-glucosamine 1,4'-bisphosphate + CMP-3-deoxy-D-manno-octulosonate <=> 3-Deoxy-D-manno-octulosonyl-lipid IV(A) + CMP (R04658, EC 2.4.99.12). Catalysed by 3-deoxy-D-manno-octulosonic-acid transferase: kdtA (SFHH103_00492).
8. 3-Deoxy-D-manno-octulosonyl-lipid IV(A) <=> KDO2-lipid IVA. 3-Deoxy-D-manno-octulosonyl-lipid IV(A) + CMP-3-deoxy-D-manno-octulosonate <=> KDO2-lipid IVA + CMP (R05074, EC 2.4.99.13). Catalysed by 3-deoxy-D-manno-octulosonic-acid transferase: kdtA.
9. KDO2-lipid IVA <=> Lauroyl-KDO2-lipid IV(A). Dodecanoyl-[acyl-carrier protein] + KDO2-lipid IVA <=> Lauroyl-KDO2-lipid IV(A) + Acyl-carrier protein (R05146, EC 2.3.1.241). Catalysed by Kdo2-lipid IVA lauroyltransferase/acyltransferase: msbB (SFHH103_01733).
10. Lauroyl-KDO2-lipid IV(A) <=> KDO2-lipid A. Reaction R05075. No gene is listed for this step.

[Cobalamin biosynthesis, cobyrinate a,c-diamide => cobalamin (module M00122, partly present)]
1. Cob(II)yrinate a,c diamide <=> Adenosyl cobyrinate a,c diamide. 2 ATP + 2 Cob(II)yrinate a,c diamide + [Reduced NADPH---hemoprotein reductase] <=> 2 Triphosphate + 2 Adenosyl cobyrinate a,c diamide + [Oxidized NADPH---hemoprotein reductase] (R12184, EC 2.5.1.17). Catalysed by cob(I)alamin adenosyltransferase: SFHH103_02612; cob(I)alamin adenosyltransferase: cobO (SFHH103_01747).
2. Adenosyl cobyrinate a,c diamide <=> Adenosyl cobyrinate hexaamide. Adenosyl cobyrinate a,c diamide + 4 L-Glutamine + 4 ATP + 4 H2O <=> Adenosyl cobyrinate hexaamide + 4 L-Glutamate + 4 Orthophosphate + 4 ADP (R05225, EC 6.3.5.10). Catalysed by adenosylcobyric acid synthase: cobQ (SFHH103_01753).
3. Adenosyl cobyrinate hexaamide <=> Adenosyl cobinamide. ATP + Adenosyl cobyrinate hexaamide + (R)-1-Aminopropan-2-ol <=> ADP + Orthophosphate + Adenosyl cobinamide (R07302, EC 6.3.1.10). Catalysed by cobalamin biosynthesis protein CobC: cobC (SFHH103_01741); adenosylcobinamide-phosphate synthase: cobD (SFHH103_01740).
4. Adenosyl cobinamide <=> Adenosyl cobinamide phosphate. Adenosyl cobinamide + ATP <=> Adenosyl cobinamide phosphate + ADP (R05221, EC 2.7.1.156). Catalysed by adenosylcobinamide kinase / adenosylcobinamide-phosphate guanylyltransferase: cobU (SFHH103_01750). Alternatively: Adenosyl cobinamide + GTP <=> Adenosyl cobinamide phosphate + GDP (R06558, EC 2.7.1.156). Catalysed by adenosylcobinamide kinase / adenosylcobinamide-phosphate guanylyltransferase: cobU.
* Alternative to steps 3-4: Adenosyl cobyrinate hexaamide <=> Adenosyl cobinamide phosphate. Adenosyl cobyrinate hexaamide + D-1-Aminopropan-2-ol O-phosphate + ATP <=> Adenosyl cobinamide phosphate + ADP + Orthophosphate (R06529, EC 6.3.1.10). Catalysed by cobalamin biosynthesis protein CobC: cobC; adenosylcobinamide-phosphate synthase: cobD.
5. Adenosyl cobinamide phosphate <=> Adenosine-GDP-cobinamide. Adenosyl cobinamide phosphate + GTP <=> Adenosine-GDP-cobinamide + Diphosphate (R05222, EC 2.7.7.62). Catalysed by adenosylcobinamide kinase / adenosylcobinamide-phosphate guanylyltransferase: cobU.
6. New starting compound: Dimethylbenzimidazole <=> N1-(5-Phospho-alpha-D-ribosyl)-5,6-dimethylbenzimidazole. Nicotinate D-ribonucleotide + Dimethylbenzimidazole <=> Nicotinate + N1-(5-Phospho-alpha-D-ribosyl)-5,6-dimethylbenzimidazole + H+ (R04148, EC 2.4.2.21). Catalysed by nicotinate-nucleotide--dimethylbenzimidazole phosphoribosyltransferase: cobt1 (SFHH103_01611).
7. N1-(5-Phospho-alpha-D-ribosyl)-5,6-dimethylbenzimidazole <=> alpha-Ribazole. Reaction R04594. No gene is listed for this step.
8. Adenosine-GDP-cobinamide + alpha-Ribazole <=> Cobamide coenzyme. Cobamide coenzyme + GMP <=> Adenosine-GDP-cobinamide + alpha-Ribazole (R05223, EC 2.7.8.26). Catalysed by adenosylcobinamide-GDP ribazoletransferase: cobs1 (SFHH103_01612).

[Riboflavin biosynthesis, plants and bacteria, GTP => riboflavin/FMN/FAD (module M00125, partly present)]
1. GTP <=> 2,5-Diamino-6-(5-phospho-D-ribosylamino)pyrimidin-4(3H)-one. GTP + 4 H2O <=> Formate + 2,5-Diamino-6-(5-phospho-D-ribosylamino)pyrimidin-4(3H)-one + 2 Orthophosphate (R00425, EC 3.5.4.25). Catalysed by 3,4-dihydroxy 2-butanone 4-phosphate synthase / GTP cyclohydrolase II: ribA (SFHH103_00579).
2. 2,5-Diamino-6-(5-phospho-D-ribosylamino)pyrimidin-4(3H)-one <=> 5-Amino-6-(5'-phosphoribosylamino)uracil. 2,5-Diamino-6-(5-phospho-D-ribosylamino)pyrimidin-4(3H)-one + H2O <=> 5-Amino-6-(5'-phosphoribosylamino)uracil + Ammonia (R03459, EC 3.5.4.26). Catalysed by diaminohydroxyphosphoribosylaminopyrimidine deaminase / 5-amino-6-(5-phosphoribosylamino)uracil reductase: ribD (SFHH103_00891).
3. 5-Amino-6-(5'-phosphoribosylamino)uracil <=> 5-Amino-6-(5'-phospho-D-ribitylamino)uracil. 5-Amino-6-(5'-phospho-D-ribitylamino)uracil + NADP+ <=> 5-Amino-6-(5'-phosphoribosylamino)uracil + NADPH + H+ (R03458, EC 1.1.1.193). Catalysed by diaminohydroxyphosphoribosylaminopyrimidine deaminase / 5-amino-6-(5-phosphoribosylamino)uracil reductase: ribD.
4. 5-Amino-6-(5'-phospho-D-ribitylamino)uracil <=> 5-Amino-6-(1-D-ribitylamino)uracil. Reaction R07280. No gene is listed for this step.
5. New starting compound: D-Ribulose 5-phosphate <=> L-3,4-Dihydroxybutan-2-one 4-phosphate. D-Ribulose 5-phosphate <=> L-3,4-Dihydroxybutan-2-one 4-phosphate + Formate (R07281, EC 4.1.99.12). Catalysed by 3,4-dihydroxy 2-butanone 4-phosphate synthase: ribBA (SFHH103_05813); 3,4-dihydroxy 2-butanone 4-phosphate synthase / GTP cyclohydrolase II: ribA.
6. 5-Amino-6-(1-D-ribitylamino)uracil + L-3,4-Dihydroxybutan-2-one 4-phosphate <=> 6,7-Dimethyl-8-(D-ribityl)lumazine. 5-Amino-6-(1-D-ribitylamino)uracil + L-3,4-Dihydroxybutan-2-one 4-phosphate <=> 6,7-Dimethyl-8-(D-ribityl)lumazine + 2 H2O + Orthophosphate (R04457, EC 2.5.1.78). Catalysed by 6,7-dimethyl-8-ribityllumazine synthase: ribh1 (SFHH103_00896), ribh3 (SFHH103_02050).
7. 6,7-Dimethyl-8-(D-ribityl)lumazine <=> Riboflavin. 2 6,7-Dimethyl-8-(D-ribityl)lumazine <=> Riboflavin + 5-Amino-6-(1-D-ribitylamino)uracil (R00066, EC 2.5.1.9). Catalysed by riboflavin synthase: ribE (SFHH103_00892).
8. Riboflavin <=> FMN. ATP + Riboflavin <=> ADP + FMN (R00549, EC 2.7.1.26). Catalysed by riboflavin kinase / FMN adenylyltransferase: ribF (SFHH103_00480).
9. FMN <=> FAD. ATP + FMN <=> Diphosphate + FAD (R00161, EC 2.7.7.2). Catalysed by riboflavin kinase / FMN adenylyltransferase: ribF.

[Formaldehyde assimilation, serine pathway (module M00346, partly present)]
1. Glycine <=> L-Serine. Reaction R00945 (glyA), as in step 4 of module M00975.
2. L-Serine <=> Hydroxypyruvate. Reaction R00588 (sgaA), as in step 7 of module M00532.
3. Hydroxypyruvate <=> D-Glycerate. Reaction R01388 (SFHH103_03675, SFHH103_03651, SFHH103_06180), as in step 8 of module M00532.
4. D-Glycerate <=> 2-Phospho-D-glycerate. D-Glycerate + ATP <=> 2-Phospho-D-glycerate + ADP (R08572, EC 2.7.1.165). Catalysed by glycerate 2-kinase: SFHH103_03446, SFHH103_05192.
5. 2-Phospho-D-glycerate <=> Phosphoenolpyruvate. Reaction R00658 (eno), as in step 2 of module M00003.
6. Phosphoenolpyruvate <=> Oxaloacetate. Reaction R00345. No gene is listed for this step.
7. Oxaloacetate <=> (S)-Malate. Reaction R00342 (mdh), as in step 10 of module M00009.
8. (S)-Malate <=> L-Malyl-CoA. ATP + (S)-Malate + CoA <=> ADP + Orthophosphate + L-Malyl-CoA (R01256, EC 6.2.1.9). Catalysed by malate-CoA ligase subunit alpha: sucd1 (SFHH103_02476); malate-CoA ligase subunit beta: succ1 (SFHH103_02475).
9. L-Malyl-CoA <=> Glyoxylate. Reaction R00473 (cite1), as in step 5 of module M00012.
10. Glyoxylate <=> Glycine. Reaction R00588 (sgaA), as in step 7 of module M00532.

[Methionine biosynthesis, aspartate => homoserine => methionine (module M00017, partly present)]
1. L-Aspartate <=> 4-Phospho-L-aspartate. Reaction R00480 (lysC), as in step 1 of module M00016.
2. 4-Phospho-L-aspartate <=> L-Aspartate 4-semialdehyde. Reaction R02291 (SFHH103_03469), as in step 2 of module M00016.
3. L-Aspartate 4-semialdehyde <=> L-Homoserine. Reaction R01773 (thrA, hom), as in step 3 of module M00018. Alternatively: Reaction R01775 (thrA, hom), as in step 3 of module M00018.
4. L-Homoserine <=> O-Succinyl-L-homoserine. Succinyl-CoA + L-Homoserine <=> CoA + O-Succinyl-L-homoserine (R01777, EC 2.3.1.46). Catalysed by homoserine O-succinyltransferase/O-acetyltransferase: metA (SFHH103_03191).
5. O-Succinyl-L-homoserine <=> L-Cystathionine. Reaction R03260. No gene is listed for this step.
6. From the product of step 3: L-Homoserine <=> O-Phospho-L-homoserine. Reaction R01771 (thrB), as in step 4 of module M00018.
7. O-Phospho-L-homoserine <=> L-Cystathionine. Reaction R13363. No gene is listed for this step.
8. L-Cystathionine <=> L-Homocysteine. L-Cystathionine + H2O <=> L-Homocysteine + Ammonia + Pyruvate (R01286, EC 4.4.1.13). Catalysed by cysteine-S-conjugate beta-lyase: metC (SFHH103_01202).
9. L-Homocysteine <=> L-Methionine. 5-Methyltetrahydrofolate + L-Homocysteine <=> Tetrahydrofolate + L-Methionine (R00946, EC 2.1.1.13). Catalysed by 5-methyltetrahydrofolate--homocysteine methyltransferase: SFHH103_01761, SFHH103_01774, metH (SFHH103_03080).

[Ethylmalonyl pathway (module M00373, partly present)]
1. Acetyl-CoA <=> Acetoacetyl-CoA. Reaction R00238 (fadA, SFHH103_00563, SFHH103_03002, phbA), as in step 28 of module M00087.
2. Acetoacetyl-CoA <=> (R)-3-Hydroxybutanoyl-CoA. (R)-3-Hydroxybutanoyl-CoA + NADP+ <=> Acetoacetyl-CoA + NADPH + H+ (R01977, EC 1.1.1.36). Catalysed by acetoacetyl-CoA reductase: phbB (SFHH103_03289).
3. (R)-3-Hydroxybutanoyl-CoA <=> Crotonoyl-CoA. Reaction R03027. No gene is listed for this step.
4. Crotonoyl-CoA <=> (2S)-Ethylmalonyl-CoA. Reaction R09291. No gene is listed for this step.
5. (2S)-Ethylmalonyl-CoA <=> (2R)-Ethylmalonyl-CoA (R09979, EC 5.1.99.1). Catalysed by methylmalonyl-CoA/ethylmalonyl-CoA epimerase: SFHH103_01002.
6. (2R)-Ethylmalonyl-CoA <=> (2S)-Methylsuccinyl-CoA. Reaction R09292. No gene is listed for this step.
7. (2S)-Methylsuccinyl-CoA <=> 2-Methylfumaryl-CoA. Reaction R09293. No gene is listed for this step.
8. 2-Methylfumaryl-CoA <=> L-erythro-3-Methylmalyl-CoA. Reaction R05076. No gene is listed for this step.
